Transport, Inner Membrane in an organism or community that the file does not name (part 1 of 2)
Subsystem of SRR9220087.asm1 (Gibbons-Lab/2021_microbiome_course_data), a genome-scale metabolic model of an organism or community that the file does not name. It holds 160 reactions and 99 genes.
The model file names no subsystems; reactions are grouped by the subsystem or pathway that their identifiers have in BiGG, VMH, KEGG or MetaCyc, so a group may be only a fragment of its pathway.

1. 1,2 diacylglycerol transport via flipping (periplasm to cytoplasm, n-C12:0) (12DGR120tipp)
   1,2-Diacyl-sn-glycerol (didodecanoyl, n-C12:0) [periplasm] -> 1,2-Diacyl-sn-glycerol (didodecanoyl, n-C12:0) [cytosol]

2. 1,2 diacylglycerol transport via flipping (periplasm to cytoplasm, n-C14:0) (12DGR140tipp)
   1,2-Diacyl-sn-glycerol (ditetradecanoyl, n-C14:0) [periplasm] -> 1,2-Diacyl-sn-glycerol (ditetradecanoyl, n-C14:0) [cytosol]

3. 1,2 diacylglycerol transport via flipping (periplasm to cytoplasm, n-C14:1) (12DGR141tipp)
   1,2-Diacyl-sn-glycerol (ditetradec-7-enoyl, n-C14:1) [periplasm] -> 1,2-Diacyl-sn-glycerol (ditetradec-7-enoyl, n-C14:1) [cytosol]

4. 1,2 diacylglycerol transport via flipping (periplasm to cytoplasm, n-C16:0) (12DGR160tipp)
   1,2-Diacyl-sn-glycerol (dihexadecanoyl, n-C16:0) [periplasm] -> 1,2-Diacyl-sn-glycerol (dihexadecanoyl, n-C16:0) [cytosol]

5. 1,2 diacylglycerol transport via flipping (periplasm to cytoplasm, n-C16:1) (12DGR161tipp)
   1,2-Diacyl-sn-glycerol (dihexadec-9-enoyl, n-C16:1) [periplasm] -> 1,2-Diacyl-sn-glycerol (dihexadec-9-enoyl, n-C16:1) [cytosol]

6. 1,2 diacylglycerol transport via flipping (periplasm to cytoplasm, n-C18:0) (12DGR180tipp)
   1,2-Diacyl-sn-glycerol (dioctadecanoyl, n-C18:0) [periplasm] -> 1,2-Diacyl-sn-glycerol (dioctadecanoyl, n-C18:0) [cytosol]

7. 1,2 diacylglycerol transport via flipping (periplasm to cytoplasm, n-C18:1) (12DGR181tipp)
   1,2-Diacyl-sn-glycerol (dioctadec-11-enoyl, n-C18:1) [periplasm] -> 1,2-Diacyl-sn-glycerol (dioctadec-11-enoyl, n-C18:1) [cytosol]

8. (R)-Propane-1,2-diol facilitated transport (periplasm) (12PPDRtpp)
   (R)-Propane-1,2-diol [periplasm] <-> (R)-Propane-1,2-diol [cytosol]
   Genes: k141_35_49

9. (S)-Propane-1,2-diol facilitated transport (periplasm) (12PPDStpp)
   (S)-Propane-1,2-diol [periplasm] <-> (S)-Propane-1,2-diol [cytosol]
   Genes: k141_35_49

10. 2-Acyl-sn-glycero-3-phosphoethanolamine (n-C12:0) transporter via facilitated diffusion (periplasm) (2AGPE120tipp)
   2-Acyl-sn-glycero-3-phosphoethanolamine (n-C12:0) [periplasm] -> 2-Acyl-sn-glycero-3-phosphoethanolamine (n-C12:0) [cytosol]

11. 2-Acyl-sn-glycero-3-phosphoethanolamine (n-C14:1) transporter via facilitated diffusion (periplasm) (2AGPE141tipp)
   2-Acyl-sn-glycero-3-phosphoethanolamine (n-C14:1) [periplasm] -> 2-Acyl-sn-glycero-3-phosphoethanolamine (n-C14:1) [cytosol]

12. 2-Acyl-sn-glycero-3-phosphoethanolamine (n-C16:1) transporter via facilitated diffusion (periplasm) (2AGPE161tipp)
   2-Acyl-sn-glycero-3-phosphoethanolamine (n-C16:1) [periplasm] -> 2-Acyl-sn-glycero-3-phosphoethanolamine (n-C16:1) [cytosol]

13. 2-Acyl-sn-glycero-3-phosphoglycerol (n-C14:0) transporter via facilitated diffusion (periplasm) (2AGPG140tipp)
   2-Acyl-sn-glycero-3-phosphoglycerol (n-C14:0) [periplasm] -> 2-Acyl-sn-glycero-3-phosphoglycerol (n-C14:0) [cytosol]

14. 2-Acyl-sn-glycero-3-phosphoglycerol (n-C14:1) transporter via facilitated diffusion (periplasm) (2AGPG141tipp)
   2-Acyl-sn-glycero-3-phosphoglycerol (n-C14:1) [periplasm] -> 2-Acyl-sn-glycero-3-phosphoglycerol (n-C14:1) [cytosol]

15. 2-Acyl-sn-glycero-3-phosphoglycerol (n-C16:0) transporter via facilitated diffusion (periplasm) (2AGPG160tipp)
   2-Acyl-sn-glycero-3-phosphoglycerol (n-C16:0) [periplasm] -> 2-Acyl-sn-glycero-3-phosphoglycerol (n-C16:0) [cytosol]

16. 2-Acyl-sn-glycero-3-phosphoglycerol (n-C16:1) transporter via facilitated diffusion (periplasm) (2AGPG161tipp)
   2-Acyl-sn-glycero-3-phosphoglycerol (n-C16:1) [periplasm] -> 2-Acyl-sn-glycero-3-phosphoglycerol (n-C16:1) [cytosol]

17. 2-Acyl-sn-glycero-3-phosphoglycerol (n-C18:0) transporter via facilitated diffusion (periplasm) (2AGPG180tipp)
   2-Acyl-sn-glycero-3-phosphoglycerol (n-C18:0) [periplasm] -> 2-Acyl-sn-glycero-3-phosphoglycerol (n-C18:0) [cytosol]

18. 2-Acyl-sn-glycero-3-phosphoglycerol (n-C18:1) transporter via facilitated diffusion (periplasm) (2AGPG181tipp)
   2-Acyl-sn-glycero-3-phosphoglycerol (n-C18:1) [periplasm] -> 2-Acyl-sn-glycero-3-phosphoglycerol (n-C18:1) [cytosol]

19. 4 Oxopentanoate transport via Na symport (4OXPTNtpp)
   4 Oxopentanoate [periplasm] + Sodium [periplasm] -> 4 Oxopentanoate [cytosol] + Sodium [cytosol]

20. N-Acetyl-D-glucosamine transport via PEP:Pyr PTS  (periplasm) (ACGAptspp)
   N-Acetyl-D-glucosamine [periplasm] + Phosphoenolpyruvate [cytosol] -> N-Acetyl-D-glucosamine 6-phosphate [cytosol] + Pyruvate [cytosol]
   Genes: k141_17_121 or k141_26_19 or (k141_17_121 and k141_25_6) or (k141_17_121 and k141_26_19) or (k141_26_19 and k141_76_19) or (k141_17_121 and k141_26_19 and k141_76_19)

21. N-acetyl-D-mannosamine transport via PTS  (periplasm) (ACMANAptspp)
   N-Acetyl-D-mannosamine [periplasm] + Phosphoenolpyruvate [cytosol] -> N-Acetyl-D-mannosamine 6-phosphate [cytosol] + Pyruvate [cytosol]
   Genes: (k141_61_24 and k141_61_25 and k141_61_26) or (k141_17_121 and k141_61_24 and k141_61_25 and k141_61_26)

22. N-acetylmuramate transport via PEP:Pyr PTS (periplasm) (ACMUMptspp)
   N-Acetylmuramate [periplasm] + Phosphoenolpyruvate [cytosol] -> N-acetylmuramate 6-phosphate [cytosol] + Pyruvate [cytosol]
   Genes: (k141_17_121 and k141_26_19) or (k141_17_121 and k141_26_19 and k141_66_22)

23. Adenine transport via proton symport (reversible) (periplasm) (ADEt2rpp)
   Adenine [periplasm] + H+ [periplasm] -> Adenine [cytosol] + H+ [cytosol]
   Genes: k141_10_51 or k141_46_15

24. AEP transport via ABC system periplasm (AEPabcpp)
   2-Aminoethylphosphonate [periplasm] + ATP [cytosol] + H2O [cytosol] -> 2-Aminoethylphosphonate [cytosol] + ADP [cytosol] + H+ [cytosol] + Phosphate [cytosol]
   Genes: k141_85_6

25. D-alanyl-D-alanine (DalaDala) transport via ABC system (periplasm) (ALAALAabcpp)
   D-Alanyl-D-alanine [periplasm] + ATP [cytosol] + H2O [cytosol] -> ADP [cytosol] + D-Alanyl-D-alanine [cytosol] + H+ [cytosol] + Phosphate [cytosol]
   Genes: k141_82_20 or (k141_82_18 and k141_82_19 and k141_82_20) or (k141_82_1 and k141_82_2 and k141_82_3 and k141_82_4) or (k141_82_1 and k141_82_2 and k141_82_21 and k141_82_3 and k141_82_4)

26. L-alanine transport via ABC system (periplasm) (ALAabcpp)
   L-Alanine [periplasm] + ATP [cytosol] + H2O [cytosol] -> ADP [cytosol] + L-Alanine [cytosol] + H+ [cytosol] + Phosphate [cytosol]
   Genes: (k141_22_17 and k141_22_18 and k141_22_20) or (k141_22_17 and k141_22_18 and k141_22_19 and k141_22_20)

27. D-allose transport via ABC system (periplasm) (ALLabcpp)
   D-Allose [periplasm] + ATP [cytosol] + H2O [cytosol] -> ADP [cytosol] + D-Allose [cytosol] + H+ [cytosol] + Phosphate [cytosol]
   Genes: k141_8_32

28. Arbutin transport via PEP:Pyr PTS (periplasm) (ARBTptspp)
   Arbutin [periplasm] + Phosphoenolpyruvate [cytosol] -> Arbutin 6-phosphate [cytosol] + Pyruvate [cytosol]
   Genes: (k141_17_121 and k141_44_30) or (k141_17_121 and k141_44_39) or (k141_17_121 and k141_44_49) or (k141_17_121 and k141_58_7) or (k141_17_121 and k141_75_8)

29. L-arginine transport via ABC system (periplasm) (ARGabcpp), EC 3.6.3.21
   L-Arginine [periplasm] + ATP [cytosol] + H2O [cytosol] -> ADP [cytosol] + L-Arginine [cytosol] + H+ [cytosol] + Phosphate [cytosol]
   Genes: k141_74_153 or k141_81_8 or (k141_12_20 and k141_81_8) or (k141_27_10 and k141_7_2) or (k141_81_6 and k141_81_7) or (k141_12_19 and k141_12_21 and k141_74_148) or (k141_27_10 and k141_7_4 and k141_81_7) or (k141_27_10 and k141_81_6 and k141_81_7) or (k141_6_4 and k141_7_4 and k141_81_7) or (k141_27_10 and k141_6_4 and k141_7_4 and k141_81_7)

30. L lysine transport in via proton symport  periplasm (ARGt2pp)
   L-Arginine [periplasm] + H+ [periplasm] -> L-Arginine [cytosol] + H+ [cytosol]
   Genes: k141_10_5

31. L-aspartate transport via ABC system (periplasm) (ASPabcpp), EC 3.6.3.21
   L-Aspartate [periplasm] + ATP [cytosol] + H2O [cytosol] -> ADP [cytosol] + L-Aspartate [cytosol] + H+ [cytosol] + Phosphate [cytosol]
   Genes: (k141_12_19 and k141_12_21 and k141_74_148) or (k141_12_19 and k141_12_21 and k141_7_3) or (k141_12_19 and k141_74_147 and k141_74_149)

32. Bicarbonate transport via ABC system (periplasm) (BCT1_syn)
   ATP [cytosol] + H2O [cytosol] + Bicarbonate [periplasm] -> ADP [cytosol] + H+ [cytosol] + Bicarbonate [cytosol] + Phosphate [cytosol]
   Genes: k141_31_13

33. Calcium transport via ABC system (periplasm) (CA2abcpp), EC 3.6.3.8
   ATP [cytosol] + Calcium [periplasm] + H2O [cytosol] -> ADP [cytosol] + Calcium [cytosol] + H+ [cytosol] + Phosphate [cytosol]
   Genes: k141_35_1 or k141_44_51

34. Lysine/Cadaverine antiporter (periplasm) (CADVtpp)
   1,5-Diaminopentane [cytosol] + H+ [periplasm] + L-Lysine [periplasm] -> 1,5-Diaminopentane [periplasm] + H+ [cytosol] + L-Lysine [cytosol]

35. Cellobiose transport via PEPPyr PTS (CELBpts)
   Cellobiose [extracellular space] + Phosphoenolpyruvate [cytosol] -> 6-Phospho-beta-D-glucosyl-(1,4)-D-glucose [cytosol] + Pyruvate [cytosol]
   Genes: k141_17_121 or (k141_17_121 and k141_44_30) or (k141_17_121 and k141_52_79) or (k141_17_121 and k141_52_80) or (k141_17_121 and k141_4_4 and k141_52_80) or (k141_17_121 and k141_4_5 and k141_52_80) or (k141_17_121 and k141_4_5 and k141_52_31 and k141_52_79) or (k141_17_121 and k141_52_78 and k141_52_79 and k141_52_80)

36. L-Cysteinylglycine (Cys-Gly) transport via ABC system (periplasm) (CGLYabcpp)
   ATP [cytosol] + Cys Gly [periplasm] + H2O [cytosol] -> ADP [cytosol] + Cys Gly [cytosol] + H+ [cytosol] + Phosphate [cytosol]
   Genes: (k141_82_1 and k141_82_2 and k141_82_3 and k141_82_4) or (k141_82_1 and k141_82_2 and k141_82_21 and k141_82_3 and k141_82_4)

37. Choline transport via ABC system (periplasm) (CHLabcpp)
   ATP [cytosol] + Choline [periplasm] + H2O [cytosol] -> ADP [cytosol] + Choline [cytosol] + H+ [cytosol] + Phosphate [cytosol]
   Genes: k141_12_10

38. Chitobiose transport via PEP:Pyr PTS (periplasm) (CHTBSptspp)
   N,N'-diacetylchitobiose [periplasm] + Phosphoenolpyruvate [cytosol] -> Diacetylchitobiose-6-phosphate [cytosol] + Pyruvate [cytosol]
   Genes: k141_17_121 or (k141_17_121 and k141_4_5 and k141_52_80)

39. Chloramphenicol transport via diffusion  periplasm to cytosol (CMt2ppi)
   Chloramphenicol [periplasm] -> Chloramphenicol [cytosol]

40. CO2 transporter via diffusion (periplasm) (CO2tpp)
   CO2 [periplasm] <-> CO2 [cytosol]
   Genes: none (spontaneous)

41. Creatine transport via proton symport  reversible  periplasm (CREATtpp)
   Creatine cytosol [periplasm] + H+ [periplasm] -> Creatine cytosol [cytosol] + H+ [cytosol]

42. L-carnitine transport via ABC system (periplasm) (CRNabcpp)
   ATP [cytosol] + L-Carnitine [periplasm] + H2O [cytosol] -> ADP [cytosol] + L-Carnitine [cytosol] + H+ [cytosol] + Phosphate [cytosol]
   Genes: k141_74_113 or k141_85_6

43. Copper transport via ABC system (periplasm) (CUabcpp), EC 3.6.3.4
   ATP [cytosol] + Copper [periplasm] + H2O [cytosol] -> ADP [cytosol] + Copper [cytosol] + H+ [cytosol] + Phosphate [cytosol]
   Genes: k141_44_11 or k141_66_5

44. D-alanine transport via ABC peptide transporter (DALAabcpp)
   D-Alanine [periplasm] + ATP [cytosol] + H2O [cytosol] -> ADP [cytosol] + D-Alanine [cytosol] + H+ [cytosol] + Phosphate [cytosol]
   Genes: k141_22_17 and k141_22_18 and k141_22_19 and k141_22_20

45. D-arabinose transport via proton antiport (periplasm) (DARBt3ipp)
   D Arabinose [cytosol] + H+ [periplasm] -> D Arabinose [periplasm] + H+ [cytosol]
   Genes: k141_74_55

46. 2-dehydro-3-deoxy-D-gluconate transport via proton symport, reversible (periplasm) (DDGLCNt2rpp)
   2-Dehydro-3-deoxy-D-gluconate [periplasm] + H+ [periplasm] -> 2-Dehydro-3-deoxy-D-gluconate [cytosol] + H+ [cytosol]
   Genes: k141_22_35

47. 1-deoxy-d-xyluose transport (DXYLUDtpp)
   1-deoxy-D-xylulose [periplasm] + H+ [periplasm] -> 1-deoxy-D-xylulose [cytosol] + H+ [cytosol]

48. Formaldehyde transport via diffusion (periplasm) (FALDtpp)
   Formaldehyde [periplasm] <-> Formaldehyde [cytosol]
   Genes: none (spontaneous)

49. Iron (II) transport via ABC system (GTP) (periplasm) (FE2Gabcpp)
   Fe2+ [periplasm] + GTP [cytosol] + H2O [cytosol] -> Fe2+ [cytosol] + GDP [cytosol] + H+ [cytosol] + Phosphate [cytosol]
   Genes: k141_35_62 or k141_74_56

50. Iron (III) transport via ABC system (GTP) (periplasm) (FE3Gabcpp)
   Iron (Fe3+) [periplasm] + GTP [cytosol] + H2O [cytosol] -> Iron (Fe3+) [cytosol] + GDP [cytosol] + H+ [cytosol] + Phosphate [cytosol]
   Genes: k141_35_62

51. Enterochelin transport2 via ABC system periplasm (FEENTER2tpp)
   ATP [cytosol] + Enterochelin [cytosol] + H2O [cytosol] -> ADP [cytosol] + Enterochelin [periplasm] + H+ [cytosol] + Phosphate [cytosol]
   Genes: k141_46_38

52. Fructose transport via PEP:Pyr PTS (f6p generating) (periplasm) (FRUpts2pp)
   D-Fructose [periplasm] + Phosphoenolpyruvate [cytosol] -> D-Fructose 6-phosphate [cytosol] + Pyruvate [cytosol]
   Genes: (k141_61_24 and k141_61_25 and k141_61_26) or (k141_17_121 and k141_61_24 and k141_61_25 and k141_61_26)

53. D-fructose transport via PEP:Pyr PTS (periplasm) (FRUptspp)
   D-Fructose [periplasm] + Phosphoenolpyruvate [cytosol] -> D-Fructose 1-phosphate [cytosol] + Pyruvate [cytosol]
   Genes: k141_17_119 or (k141_17_119 and k141_17_121)

54. Sn-glycerol-3-phosphoethanolamine transport via ABC system (periplasm) (G3PEabcpp)
   ATP [cytosol] + Sn-Glycero-3-phosphoethanolamine [periplasm] + H2O [cytosol] -> ADP [cytosol] + Sn-Glycero-3-phosphoethanolamine [cytosol] + H+ [cytosol] + Phosphate [cytosol]
   Genes: k141_76_13 or (k141_76_13 and k141_76_15)

55. Sn-glycerol-3-phosphoglycerol transport via ABC system (periplasm) (G3PGabcpp)
   ATP [cytosol] + Glycerophosphoglycerol [periplasm] + H2O [cytosol] -> ADP [cytosol] + Glycerophosphoglycerol [cytosol] + H+ [cytosol] + Phosphate [cytosol]
   Genes: k141_76_13 or (k141_76_13 and k141_76_15)

56. D-glucosamine transport via PEP:Pyr PTS (periplasm) (GAMptspp)
   D-Glucosamine [periplasm] + Phosphoenolpyruvate [cytosol] -> D-Glucosamine 6-phosphate [cytosol] + Pyruvate [cytosol]
   Genes: (k141_61_24 and k141_61_25 and k141_61_26) or (k141_17_121 and k141_61_24 and k141_61_25 and k141_61_26)

57. D-glucuronate transport via proton symport, reversible (periplasm) (GLCURt2rpp)
   D-Glucuronate [periplasm] + H+ [periplasm] -> D-Glucuronate [cytosol] + H+ [cytosol]
   Genes: k141_22_35

58. D-glucose transport via ABC system (periplasm) (GLCabcpp), EC 3.6.3.17
   ATP [cytosol] + D-Glucose [periplasm] + H2O [cytosol] -> ADP [cytosol] + D-Glucose [cytosol] + H+ [cytosol] + Phosphate [cytosol]
   Genes: k141_76_13

59. D-glucose transport via PEP:Pyr PTS (periplasm) (GLCptspp)
   D-Glucose [periplasm] + Phosphoenolpyruvate [cytosol] -> D-Glucose 6-phosphate [cytosol] + Pyruvate [cytosol]
   Genes: k141_26_19 or (k141_17_121 and k141_26_19) or (k141_26_19 and k141_76_19) or (k141_17_121 and k141_25_6 and k141_26_19) or (k141_17_121 and k141_26_19 and k141_76_19) or (k141_61_24 and k141_61_25 and k141_61_26) or (k141_17_121 and k141_61_24 and k141_61_25 and k141_61_26)

60. L-glutamine transport via ABC system (periplasm) (GLNabcpp), EC 3.6.3.21
   ATP [cytosol] + L-Glutamine [periplasm] + H2O [cytosol] -> ADP [cytosol] + L-Glutamine [cytosol] + H+ [cytosol] + Phosphate [cytosol]
   Genes: (k141_27_10 and k141_74_149) or (k141_27_10 and k141_7_2) or (k141_74_149 and k141_81_7) or (k141_7_2 and k141_81_7)

61. 4-aminobutyrate/glutamate antiport (periplasm) (GLUABUTt7pp)
   4-Aminobutanoate [cytosol] + L-Glutamate [periplasm] <-> 4-Aminobutanoate [periplasm] + L-Glutamate [cytosol]
   Genes: k141_52_9

62. L-glutamate transport via ABC system (periplasm) (GLUabcpp), EC 3.6.3.21
   ATP [cytosol] + L-Glutamate [periplasm] + H2O [cytosol] -> ADP [cytosol] + L-Glutamate [cytosol] + H+ [cytosol] + Phosphate [cytosol]
   Genes: (k141_12_19 and k141_12_21 and k141_74_148) or (k141_12_19 and k141_12_21 and k141_7_3) or (k141_12_19 and k141_74_147 and k141_74_149)

63. Glyceraldehyde facilitated diffusion (periplasm) (GLYALDtpp)
   D-Glyceraldehyde [periplasm] <-> D-Glyceraldehyde [cytosol]
   Genes: k141_35_49

64. Sn-Glycerol 3-phosphate transport via ABC system (periplasm) (GLYC3Pabcpp), EC 3.6.3.20
   ATP [cytosol] + Glycerol 3-phosphate [periplasm] + H2O [cytosol] -> ADP [cytosol] + Glycerol 3-phosphate [cytosol] + H+ [cytosol] + Phosphate [cytosol]
   Genes: k141_76_13 or (k141_76_13 and k141_76_15)

65. Glycerol transport via channel (periplasm) (GLYCtpp)
   Glycerol [cytosol] <-> Glycerol [periplasm]
   Genes: k141_35_49 (can also be spontaneous)

66. Glycine transport via facillitated diffusion (GLYtpp)
   Glycine [cytosol] <-> Glycine [periplasm]
   Genes: k141_35_49

67. Guanosine transport out via proton antiport (periplasm) (GSNt3pp)
   Guanosine [cytosol] + H+ [periplasm] -> Guanosine [periplasm] + H+ [cytosol]
   Genes: k141_68_24

68. Guanine transport in via proton symport (periplasm) (GUAt2pp)
   Guanine [periplasm] + H+ [periplasm] -> Guanine [cytosol] + H+ [cytosol]
   Genes: k141_10_51 or k141_46_15

69. Guanine transport via diffusion (periplasm) (GUAtpp)
   Guanine [periplasm] <-> Guanine [cytosol]
   Genes: k141_10_51 or k141_46_15

70. H2O transport via diffusion (periplasm) (H2Otpp)
   H2O [periplasm] <-> H2O [cytosol]
   Genes: none (spontaneous)

71. Hydrogen transport diffusion (periplasm) (H2tpp)
   Hydrogen [periplasm] <-> Hydrogen [cytosol]
   Genes: none (spontaneous)

72. Mercury  Hg2  transport via diffusion  periplasm to cytoplasm (HG2tppi)
   Mercury charged 2 [periplasm] -> Mercury charged 2 [cytosol]

73. L-histidine transport via ABC system (periplasm) (HISabcpp), EC 3.6.3.21
   ATP [cytosol] + H2O [cytosol] + L-Histidine [periplasm] -> ADP [cytosol] + H+ [cytosol] + L-Histidine [cytosol] + Phosphate [cytosol]
   Genes: (k141_74_153 and k141_81_6) or (k141_81_6 and k141_81_8) or (k141_12_19 and k141_12_21 and k141_74_148) or (k141_22_17 and k141_22_18 and k141_22_20)

74. Hypoxanthine transport in via proton symport (periplasm) (HXANt2pp)
   H+ [periplasm] + Hypoxanthine [periplasm] -> H+ [cytosol] + Hypoxanthine [cytosol]
   Genes: k141_46_15

75. Hypoxanthine transport (periplasm) (HYXNtpp)
   Hypoxanthine [periplasm] <-> Hypoxanthine [cytosol]
   Genes: k141_46_15

76. L-isoleucine transport via ABC system (periplasm) (ILEabcpp)
   ATP [cytosol] + H2O [cytosol] + L-Isoleucine [periplasm] -> ADP [cytosol] + H+ [cytosol] + L-Isoleucine [cytosol] + Phosphate [cytosol]
   Genes: (k141_12_19 and k141_12_21 and k141_74_148) or (k141_22_17 and k141_22_18 and k141_22_19) or (k141_22_17 and k141_22_18 and k141_22_19 and k141_22_20)

77. L-isoleucine reversible transport via proton symport (periplasm) (ILEt2rpp)
   H+ [periplasm] + L-Isoleucine [periplasm] -> H+ [cytosol] + L-Isoleucine [cytosol]
   Genes: k141_85_1

78. Inosine transport out via proton antiport (perisplasm) (INSt3pp)
   H+ [periplasm] + Inosine [cytosol] -> H+ [cytosol] + Inosine [periplasm]
   Genes: k141_68_24

79. Lactose transport via proton aniport (periplasm) (LCTSt3ipp)
   H+ [periplasm] + Lactose [cytosol] -> H+ [cytosol] + Lactose [periplasm]
   Genes: k141_74_55

80. L-leucine transport via ABC system (periplasm) (LEUabcpp)
   ATP [cytosol] + H2O [cytosol] + L-Leucine [periplasm] -> ADP [cytosol] + H+ [cytosol] + L-Leucine [cytosol] + Phosphate [cytosol]
   Genes: (k141_12_19 and k141_12_21 and k141_74_148) or (k141_22_17 and k141_22_18 and k141_22_19) or (k141_22_17 and k141_22_18 and k141_22_20) or (k141_22_17 and k141_22_18 and k141_22_19 and k141_22_20)

81. L-leucine reversible transport via proton symport (periplasm) (LEUt2rpp)
   H+ [periplasm] + L-Leucine [periplasm] -> H+ [cytosol] + L-Leucine [cytosol]
   Genes: k141_85_1

82. L-lysine transport via ABC system (periplasm) (LYSabcpp), EC 3.6.3.21
   ATP [cytosol] + H2O [cytosol] + L-Lysine [periplasm] -> ADP [cytosol] + H+ [cytosol] + L-Lysine [cytosol] + Phosphate [cytosol]
   Genes: k141_74_153 or k141_81_8 or (k141_12_20 and k141_81_8) or (k141_27_10 and k141_7_2) or (k141_74_148 and k141_74_149) or (k141_27_10 and k141_61_12 and k141_81_6 and k141_81_7)

83. Maltohexaose transport via ABC system (periplasm) (MALTHXabcpp)
   ATP [cytosol] + H2O [cytosol] + Maltohexaose [periplasm] -> ADP [cytosol] + H+ [cytosol] + Maltohexaose [cytosol] + Phosphate [cytosol]
   Genes: (k141_76_13 and k141_76_15) or (k141_76_13 and k141_76_14 and k141_76_15)

84. Maltose transport via ABC system (periplasm) (MALTabcpp), EC 3.6.3.19
   ATP [cytosol] + H2O [cytosol] + Maltose [periplasm] -> ADP [cytosol] + H+ [cytosol] + Maltose [cytosol] + Phosphate [cytosol]
   Genes: (k141_76_13 and k141_76_15) or (k141_76_13 and k141_76_14 and k141_76_15)